Thiamine metabolism in Streptococcus gallolyticus subsp gallolyticus TX20005
Subsystem of AGORA2 Streptococcus gallolyticus subsp gallolyticus TX20005, a genome-scale metabolic model of Streptococcus gallolyticus subsp gallolyticus TX20005, version 2.01. It holds 11 reactions and 17 genes.

reaction | equation | compartment | EC | gene rule | PMID
THII: tRNA uracil 4-sulfurtransferase | Adenylyl-[ThiS protein] + S-sulfanylcysteine-[IscS protein] + NADPH <-> AMP + HS-[IscS protein] + NADP+ + Thiocarboxy-[ThiS protein] | cytosol | - | 545774.3.908_20.peg | -
THMTP: Thiamine-Triphosphatase | H2O + thiamine(1+) triphosphate(4-) -> H+ + phosphate + Thiamine diphosphate | cytosol | 3.6.1.28 | hisE | -
THZPSN: thiazole phosphate synthesis | ATP + L-cysteine + 1-deoxy-D-xylulose 5-phosphate + L-tyrosine -> 4-Hydroxy-benzyl alcohol + 4-Methyl-5-(2-phosphoethyl)-thiazole + L-alanine + AMP + CO2 + H2O + H+ + Diphosphate | cytosol | - | (FOC63_RS05570 or FOC63_RS09335 or HMPREF9352_RS04970) and unknown genes | -
TMPPP: thiamine-phosphate diphosphorylase | 2-Methyl-4-amino-5-hydroxymethylpyrimidine diphosphate + 4-Methyl-5-(2-phosphoethyl)-thiazole + H+ -> Diphosphate + Thiamin monophosphate | cytosol | 2.5.1.3 | HMPREF9352_RS05795 | -
TMPK: thiamine-phosphate kinase | ATP + Thiamin monophosphate -> ADP + Thiamine diphosphate | cytosol | 2.7.4.16 | HMPREF9352_RS06225 or FOC63_RS10620 | -
TMPPP_1: Thiamine-phosphate diphosphorylase | 2-Methyl-4-amino-5-hydroxymethylpyrimidine diphosphate + 4-Methyl-5-[2-(phosphonooxy)ethyl]-1,3-thiazole-2-carboxylate + 2 H+ <-> CO2 + Diphosphate + Thiamin monophosphate | cytosol | - | 545774.3.737_5.peg | -
TMDPK: Thiamin Pyrophosphokinase (Ec 2.7.6.2) | ATP + Thiamin -> AMP + H+ + Thiamine diphosphate | cytosol | 2.7.6.2 | HMPREF9352_RS09525 | -
TMN: thiaminase | H2O + Thiamin -> 4-Amino-5-hydroxymethyl-2-methylpyrimidine + 4-Methyl-5-(2-hydroxyethyl)-thiazole + H+ | cytosol | 3.5.99.2 | HMPREF9352_RS05810 or (nagB or HMPREF9352_RS03230) | -
HMPK1: hydroxymethylpyrimidine kinase (ATP) | 4-Amino-5-hydroxymethyl-2-methylpyrimidine + ATP -> 4-Amino-2-methyl-5-phosphomethylpyrimidine + ADP + H+ | cytosol | 2.7.1.49 | HMPREF9352_RS05805 | -
PMPK: phosphomethylpyrimidine kinase | 4-Amino-2-methyl-5-phosphomethylpyrimidine + ATP -> 2-Methyl-4-amino-5-hydroxymethylpyrimidine diphosphate + ADP | cytosol | 2.7.4.7 | 545774.3.739_18.peg | -
HETZK: hydroxyethylthiazole kinase | 4-Methyl-5-(2-hydroxyethyl)-thiazole + ATP -> 4-Methyl-5-(2-phosphoethyl)-thiazole + ADP + H+ | cytosol | 2.7.1.50 | thiM or HMPREF9352_RS05800 | -